One subsystem of Staphylococcus_aureus_subsp._aureus_USA300_SEED_model (yw595/SEED), a genome-scale metabolic model of Staphylococcus aureus subsp. aureus USA300: 8 reactions and 7 genes.

reaction | equation | compartment | EC | gene rule | PMID
D-Glucose-6-phosphate ketol-isomerase | D-glucose-6-phosphate <-> D-fructose-6-phosphate | cytosol | 5.3.1.9 | peg.943 | -
L-Glutamine:D-fructose-6-phosphate aminotransferase (hexose | L-Glutamine + D-fructose-6-phosphate <-> L-Glutamate + D-Glucosamine phosphate | cytosol | 2.6.1.16 | peg.711 | -
D-Glucosamine-6-phosphate ketol-isomerase(deaminating) | H2O + D-Glucosamine phosphate -> NH3 + D-fructose-6-phosphate | cytosol | 3.5.99.6 | peg.634 | -
beta-D-Glucose 6-phosphate ketol-isomerase | beta-D-Glucose 6-phosphate <-> D-fructose-6-phosphate | cytosol | 5.3.1.9 | peg.943 | -
D-Glucose-6-phosphate:NADP+ 1-oxoreductase | NADP + D-glucose-6-phosphate <-> NADPH + H+ + 6-phospho-D-glucono-1-5-lactone | cytosol | 1.1.1.363, 1.1.1.49 | peg.2118 | -
6-Phospho-D-glucono-1,5-lactone lactonohydrolase | H2O + 6-phospho-D-glucono-1-5-lactone <-> H+ + 6-Phospho-D-gluconate | cytosol | 3.1.1.31 | peg.1959 | -
6-Phospho-D-gluconate:NADP+ 2-oxidoreductase (decarboxylating) | NADP + 6-Phospho-D-gluconate -> NADPH + CO2 + D-Ribulose5-phosphate | cytosol | 1.1.1.351, 1.1.1.44 | peg.2300 | -
D-Fructose-1,6-bisphosphate D-glyceraldehyde-3-phosphate-lyase | D-fructose-1,6-bisphosphate <-> Glycerone-phosphate + Glyceraldehyde3-phosphate | cytosol | 4.1.2.13 | peg.1801 | -

Genes: peg.943, peg.2118, peg.1801, peg.711, peg.2300, peg.1959, peg.634

Subsystem: Formaldehyde assimilation: Ribulose monophosphate pathway